529507.6 (emmamglass/ProbioticsAndWomensHealth): fatty acid beta-oxidation II (peroxisome)
Organism: Proteus mirabilis HI4320
3 reactions and 3 genes.
The model file names no subsystems; reactions are grouped by the subsystem or pathway that their identifiers have in BiGG, VMH, KEGG or MetaCyc, so a group may be only a fragment of its pathway.
The model names genes by KEGG entries, such as fnu:FN1424. These are probably homologs, not this organism's own genes.

1. Acyl-Coa Oxidase (rxn35693_c), EC 1.3.3.6
   Hexanoyl-CoA + O2 => H2O2 + (2E)-Hexenoyl-CoA  (cytosol)
   Genes: fnu:FN1424 or chy:CHY_1350 or pmr:PMI0348

2. Acyl-Coa Oxidase (rxn35692_c), EC 1.3.3.6
   O2 + Myristoyl-CoA => H2O2 + (2E)-Tetradecenoyl-CoA  (cytosol)
   Genes: pmr:PMI0348

3. Acyl-Coa Oxidase (rxn35691_c), EC 1.3.3.6
   O2 + Palmitoyl-CoA => H2O2 + (2E)-Hexadecenoyl-CoA  (cytosol)
   Genes: pmr:PMI0348

Genes: fnu:FN1424, chy:CHY_1350, pmr:PMI0348